One subsystem of EMBL GEMs Dialister invisus DSM 15470, a genome-scale metabolic model of Dialister invisus DSM 15470: 29 reactions and 9 genes.
The model file names no subsystems; reactions are grouped by the subsystem or pathway that their identifiers have in BiGG, VMH, KEGG or MetaCyc, so a group may be only a fragment of its pathway.

reaction | equation | compartment | EC | gene rule | PMID
Calcium / sodium antiporter (1:1) | Calcium [cytosol] + Sodium [periplasm] <-> Sodium [cytosol] + Calcium [periplasm] | several | - | - | -
Chloride transport out via proton antiport (2:1) (periplasm) | H+ [cytosol] + 2 Chloride [periplasm] -> 2 Chloride [cytosol] + H+ [periplasm] | several | - | GCWU000321_RS05220 [WP_007070061_1] | -
Copper transport in via permease (no H+) | Cu2+ [periplasm] -> Cu2+ [cytosol] | several | - | GCWU000321_RS07025 [WP_007070478_1] | -
23dhbsz3  Fe III import | H+ [periplasm] + 2-3-dihydroxybenzoylserine trimer-Fe-III [extracellular space] -> H+ [cytosol] + 2-3-dihydroxybenzoylserine trimer-Fe-III [periplasm] | several | - | - | -
23dhbsz3 Fe III transport via ABC system periplasm | ATP [cytosol] + H2O [cytosol] + 2-3-dihydroxybenzoylserine trimer-Fe-III [periplasm] -> ADP [cytosol] + H+ [cytosol] + Phosphate [cytosol] + 2-3-dihydroxybenzoylserine trimer-Fe-III [cytosol] | several | - | - | -
Fe3dhbzs3 Fe III reduction and offloading | Reduced riboflavin + 2 2-3-dihydroxybenzoylserine trimer-Fe-III -> 2 Fe2+ + 2 H+ + Riboflavin + 2 2-3-dihydroxybenzoylserine trimer | cytosol | - | - | -
23DHBS polymer hydrolase | H2O + 2-3-dihydroxybenzoylserine trimer -> 2,3-dihydroxybenzoylserine + 2-3-dihydroxybenzoylserine dimer | cytosol | - | - | -
23DHBS polymer hydrolase | H2O + 2-3-dihydroxybenzoylserine dimer -> 2 2,3-dihydroxybenzoylserine | cytosol | - | - | -
Iron (Fe+2) transport out via proton antiport (periplasm) | Fe2+ [cytosol] + H+ [periplasm] -> H+ [cytosol] + Fe2+ [periplasm] | several | - | GCWU000321_RS02195 [WP_007069444_1] | -
Iron (II) transport via ABC system (periplasm) | ATP [cytosol] + H2O [cytosol] + Fe2+ [periplasm] -> ADP [cytosol] + Fe2+ [cytosol] + H+ [cytosol] + Phosphate [cytosol] | several | - | ychF [WP_007069032_1] or obgE [WP_040381700_1] | -
Iron (+2) transport in via permease (no H+) | Fe2+ [periplasm] -> Fe2+ [cytosol] | several | - | GCWU000321_RS07025 [WP_007070478_1] | -
Enterochelin transport (secretion periplasm) | Enterochelin [periplasm] + H+ [periplasm] -> H+ [cytosol] + Enterochelin [extracellular space] | several | - | - | -
Ferrioxamine Fe III reduction and offloading | Reduced riboflavin + 2 Ferrioxamine-E-fe -> 2 Fe2+ + 2 H+ + Riboflavin + 2 Ferrioxamine-E | cytosol | - | - | -
Potassium transport in via proton symport (periplasm) | H+ [periplasm] + Potassium [periplasm] -> H+ [cytosol] + Potassium [cytosol] | several | - | trkA [WP_007070471_1] | -
Magnesium (Mg+2) ABC transporter (ubtake, periplasm) | ATP [cytosol] + H2O [cytosol] + Magnesium [periplasm] -> ADP [cytosol] + H+ [cytosol] + Magnesium [cytosol] + Phosphate [cytosol] | several | 3.6.3.2 | GCWU000321_RS01200 [WP_007069239_1] | -
Ammonia reversible transport (periplasm) | Ammonium [periplasm] <-> Ammonium [cytosol] | several | - | none (spontaneous) | -
Nickle (Ni+2) transport out via proton antiport (periplasm) | Nickel [cytosol] + H+ [periplasm] -> H+ [cytosol] + Nickel [periplasm] | several | - | GCWU000321_RS02195 [WP_007069444_1] | -
Nitrate transport in via nitrite antiport (periplasm) | Nitrite [cytosol] + Nitrate [periplasm] -> Nitrate [cytosol] + Nitrite [periplasm] | several | - | - | -
Phosphate reversible transport via symport (periplasm) | H+ [periplasm] + Phosphate [periplasm] <-> H+ [cytosol] + Phosphate [cytosol] | several | - | GCWU000321_RS03465 [WP_007069696_1] | -
Sulfate transport in via proton symport (periplasm to cytoplasm) | H+ [periplasm] + Sulfate [periplasm] -> H+ [cytosol] + Sulfate [cytosol] | several | - | - | -
Cadmium (Cd+2) transport out via proton antiport (periplasm) | Cadmium [cytosol] + H+ [periplasm] -> H+ [cytosol] + Cadmium [periplasm] | several | - | GCWU000321_RS02195 [WP_007069444_1] | -
Cadmium (+2) transport in via permease (no H+) | Cadmium [periplasm] -> Cadmium [cytosol] | several | - | GCWU000321_RS07025 [WP_007070478_1] | -
Cobalt (Co+2) transport out via proton antiport (periplasm) | Co2+ [cytosol] + H+ [periplasm] -> H+ [cytosol] + Co2+ [periplasm] | several | - | GCWU000321_RS02195 [WP_007069444_1] | -
Cobalt transport in via permease (no H+) | Co2+ [periplasm] -> Co2+ [cytosol] | several | - | GCWU000321_RS07025 [WP_007070478_1] | -
Manganese (Mn+2) transport out via proton antiport (periplasm) | Mn2+ [cytosol] + H+ [periplasm] -> H+ [cytosol] + Mn2+ [periplasm] | several | - | GCWU000321_RS02195 [WP_007069444_1] | -
Manganese transport in via permease (no H+) | Mn2+ [periplasm] -> Mn2+ [cytosol] | several | - | GCWU000321_RS07025 [WP_007070478_1] | -
Zinc (Zn+2) ABC transporter, efflux (periplasm) | ATP [cytosol] + H2O [cytosol] + Zinc [cytosol] -> ADP [cytosol] + H+ [cytosol] + Phosphate [cytosol] + Zinc [periplasm] | several | 3.6.3.5 | GCWU000321_RS05665 [WP_040381367_1] | -
Zinc transport in via permease (no H+) | Zinc [periplasm] -> Zinc [cytosol] | several | - | GCWU000321_RS07025 [WP_007070478_1] | -
Zinc (Zn+2) transport out via proton antiport (periplasm) | Zinc [cytosol] + H+ [periplasm] -> H+ [cytosol] + Zinc [periplasm] | several | - | GCWU000321_RS02195 [WP_007069444_1] | -

Genes: GCWU000321_RS02195, GCWU000321_RS07025, GCWU000321_RS05220, ychF, obgE, trkA, GCWU000321_RS01200, GCWU000321_RS03465, GCWU000321_RS05665

Subsystem: Inorganic Ion Transport and Metabolism